Pathway: Cobalamin transport and metabolism - Rhodopseudomonas palustris HaA2
KEGG pathway rpb04980
Organism: Rhodopseudomonas palustris HaA2 (Prokaryotes > Bacteria > Alphaproteobacteria > Rhodopseudomonas)
Genes are placed on KEGG's reference pathway by orthology. The organism may not use every step.
Class: Organismal Systems > Digestive system

Interactions and regulation (reference wiring, genes placed by orthology)
  Key: -> activation, -| inhibition, => induced expression, =| repressed expression, --- binding, -+- dissociation, ..> indirect effect, -/- lost interaction, ... state change.
  RPB_0818 [MMAB] -> Cob(II)alamin (binding/association)
  Cobamide coenzyme -> RPB_3536 [MUT]/RPB_3538 [MUT]
  Cobamide coenzyme --- RPB_3542 [MMAA]
  RPB_3542 [MMAA] --- RPB_3536 [MUT]/RPB_3538 [MUT]

Genes
  RPB_0818: ATP:cob(I)alamin adenosyltransferase [K00798; EC 2.5.1.17]
  RPB_3542: LAO/AO transport system ATPase [K07588; EC 3.6.5.-]
  RPB_3536: Methylmalonyl-CoA mutase [K01847; EC 5.4.99.2]
  RPB_3538: methylmalonyl-CoA mutase [K01847; EC 5.4.99.2]
  RPB_1764: methionine synthase (B12-dependent) [K00548; EC 2.1.1.13]
